# Cardiolipin Biosynthesis CL(i-15:0/i-16:0/a-17:0/i-24:0) (SMP0448854)

Organism: Homo sapiens
Category: Metabolite Pathway / Metabolic

## Summary
Cardiolipin (CL) is an important component of the inner mitochondrial membrane where it constitutes about 20% of the total lipid composition. It is essential for the optimal function of numerous enzymes that are involved in mitochondrial energy metabolism (Wikipedia). Cardiolipin biosynthesis occurs mainly in the mitochondria, but there also exists an alternative synthesis route for CDP-diacylglycerol that takes place in the endoplasmic reticulum. This second route may supplement this pathway. All membrane-localized enzymes are coloured dark green in the image. First, dihydroxyacetone phosphate (or glycerone phosphate) from glycolysis is used by the cytosolic enzyme glycerol-3-phosphate dehydrogenase [NAD(+)] to synthesize sn-glycerol 3-phosphate. Second, the mitochondrial outer membrane enzyme glycerol-3-phosphate acyltransferase esterifies an acyl-group to the sn-1 position of sn-glycerol 3-phosphate to form 1-acyl-sn-glycerol 3-phosphate (lysophosphatidic acid or LPA). Third, the enzyme 1-acyl-sn-glycerol-3-phosphate acyltransferase converts LPA into phosphatidic acid (PA or 1,2-diacyl-sn-glycerol 3-phosphate) by esterifying an acyl-group to the sn-2 position of the glycerol backbone. PA is then transferred to the inner mitochondrial membrane to continue cardiolipin synthesis. Fourth, magnesium-dependent phosphatidate cytidylyltransferase catalyzes the conversion of PA into CDP-diacylglycerol. Fifth, CDP-diacylglycerol--glycerol-3-phosphate 3-phosphatidyltransferase synthesizes phosphatidylglycerophosphate (PGP). Sixth, phosphatidylglycerophosphatase and protein-tyrosine phosphatase dephosphorylates PGP to form phosphatidylglycerol (PG). Last, cardiolipin synthase catalyzes the synthesis of cardiolipin by transferring a phosphatidyl group from a second CDP-diacylglycerol to PG. It requires a divalent metal cation cofactor.

## References
PMID 16678169, PMID 21173190, PMID 22409430, PMID 18238778, PMID 24549054, PMID 7772607, PMID 14702039, PMID 17974005